Cysteine Metabolism in an organism or community that the file does not name
Subsystem of Halomonas_RASTV3 (EnuhBlaise/Halomonas-elongata-Genome-Scale-Model), a genome-scale metabolic model of an organism or community that the file does not name. It holds 13 reactions and 20 genes.
The model file names no subsystems; reactions are grouped by the subsystem or pathway that their identifiers have in BiGG, VMH, KEGG or MetaCyc, so a group may be only a fragment of its pathway.

- Cys-Gly + H2O -> L-Cysteine + Glycine in the cytosol. Alanyl aminopeptidase (cys-gly) (EC 3.4.13.18), encoded by fig_6666666_879901_peg_1412 or fig_6666666_879901_peg_2830 or fig_6666666_879901_peg_3317 or fig_6666666_879901_peg_458.
- L-Cysteine + H2O -> Hydrogen sulfide + Ammonium + Pyruvate in the cytosol. Cysteine Desulfhydrase (EC 4.4.1.8), encoded by fig_6666666_879901_peg_2897.
- O-Acetyl-L-serine + Hydrogen sulfide -> Acetate + L-Cysteine + H+ in the cytosol. Cysteine synthase (EC 2.5.1.65), encoded by fig_6666666_879901_peg_2445.
- L-Cysteine -> L-Alanine + Sulfur in the cytosol. Cysteine desulfurase, encoded by fig_6666666_879901_peg_1412.
- ATP + GTP + H2O + Sulfate -> Adenosine 5'-phosphosulfate + GDP + Phosphate + Diphosphate in the cytosol. Sulfate adenyltransferase (EC 2.7.7.4), encoded by fig_6666666_879901_peg_1590 or fig_6666666_879901_peg_639 or (fig_6666666_879901_peg_1590 and fig_6666666_879901_peg_1592).
- Adenosine 5'-phosphosulfate + ATP -> ADP + H+ + 3'-Phosphoadenylyl sulfate in the cytosol. Adenylyl-sulfate kinase (EC 2.7.1.25), encoded by fig_6666666_879901_peg_1702.
- 3'-Phosphoadenylyl sulfate + Reduced thioredoxin -> 2 H+ + Adenosine 3',5'-bisphosphate + Sulfite + Oxidized thioredoxin in the cytosol. Phosphoadenylyl-sulfate reductase (thioredoxin) (EC 1.8.4.8), encoded by fig_6666666_879901_peg_2923 or fig_6666666_879901_peg_2925 or (fig_6666666_879901_peg_1480 and fig_6666666_879901_peg_2923) or (fig_6666666_879901_peg_2923 and fig_6666666_879901_peg_2925).
- H2O + Adenosine 3',5'-bisphosphate -> AMP + Phosphate in the cytosol. 3',5'-bisphosphate nucleotidase (EC 3.1.3.7), encoded by fig_6666666_879901_peg_3870.
- 5 H+ + 3 Nicotinamide adenine dinucleotide phosphate - reduced + Sulfite -> 3 H2O + Hydrogen sulfide + 3 Nicotinamide adenine dinucleotide phosphate in the cytosol. Sulfite reductase  NADPH2 (EC 1.8.1.2), encoded by fig_6666666_879901_peg_299.
- Glutaredoxin (reduced) + 3'-Phosphoadenylyl sulfate -> Glutaredoxin (oxidized) + 2 H+ + Adenosine 3',5'-bisphosphate + Sulfite in the cytosol. Phosphoadenylyl-sulfate reductase (glutaredoxin) (EC 1.8.4.8), encoded by fig_6666666_879901_peg_1107 or fig_6666666_879901_peg_2886 or fig_6666666_879901_peg_2923 or (fig_6666666_879901_peg_1107 and fig_6666666_879901_peg_2923) or (fig_6666666_879901_peg_2886 and fig_6666666_879901_peg_2923).
- Acetyl-CoA + L-Serine <-> O-Acetyl-L-serine + Coenzyme A in the cytosol. Serine O-acetyltransferase (EC 2.3.1.30), encoded by fig_6666666_879901_peg_1410 or fig_6666666_879901_peg_3795.
- O-Acetyl-L-serine + Thiosulfate -> Acetate + S-Sulfo-L-cysteine in the cytosol. O-acetyl-L-serine sulfhydrylase (EC 2.5.1.47), encoded by fig_6666666_879901_peg_2445 or fig_6666666_879901_peg_4020.
- 2 Reduced glutathione + S-Sulfo-L-cysteine -> L-Cysteine + Oxidized glutathione + H+ + Sulfite in the cytosol. S-sulfo-L-cysteine sulfite lyase, no gene assigned.

Genes: fig_6666666_879901_peg_1702, fig_6666666_879901_peg_1412, fig_6666666_879901_peg_2830, fig_6666666_879901_peg_3317, fig_6666666_879901_peg_458, fig_6666666_879901_peg_3870, fig_6666666_879901_peg_2897, fig_6666666_879901_peg_2445, fig_6666666_879901_peg_2923, fig_6666666_879901_peg_2925, fig_6666666_879901_peg_1480, fig_6666666_879901_peg_1107, fig_6666666_879901_peg_2886, fig_6666666_879901_peg_1590, fig_6666666_879901_peg_639, fig_6666666_879901_peg_1592, fig_6666666_879901_peg_1410, fig_6666666_879901_peg_3795, fig_6666666_879901_peg_4020, fig_6666666_879901_peg_299